One subsystem of SRR9206021.asm1 (Gibbons-Lab/2021_microbiome_course_data), a genome-scale metabolic model of an organism or community that the file does not name: 30 reactions and 50 genes.
The model file names no subsystems; reactions are grouped by the subsystem or pathway that their identifiers have in BiGG, VMH, KEGG or MetaCyc, so a group may be only a fragment of its pathway.

- Ethanol + NADP+ <-> Acetaldehyde + H+ + NADPH in the cytosol. Alcohol dehydrogenase (ethanol, NADP) (EC 1.1.1.1, 1.1.1.184, 1.1.1.2, 1.1.1.21, 1.1.1.71), encoded by k141_121_5. KEGG R00746; MetaNetX MNXR95726.
- D-Glycerate 2-phosphate <-> H2O + Phosphoenolpyruvate in the cytosol. Enolase (EC 4.2.1.11), encoded by k141_7_24. Rhea 10164, 10165; KEGG R00658; MetaNetX MNXR97932.
- ADP + H+ + Phosphoenolpyruvate -> ATP + Pyruvate in the cytosol. Pyruvate kinase (EC 2.7.1.40), encoded by k141_40_34 or k141_82_25. Rhea 18157, 18158; KEGG R00200; MetaNetX MNXR103371.
- L-Lactate + NAD+ <-> H+ + NADH + Pyruvate in the cytosol. L-lactate dehydrogenase (EC 1.1.1.27), encoded by k141_139_33. Rhea 23444, 23445; KEGG R00703; MetaNetX MNXR101040.
- CoA + NAD+ + Pyruvate -> Acetyl-CoA + CO2 + NADH in the cytosol. Pyruvate dehydrogenase (EC 1.2.1.51, 1.2.4.1, 1.8.1.4, 2.3.1.12), encoded by k141_38_116 or k141_42_26 or (k141_38_115 and k141_42_26) or (k141_38_116 and k141_42_26) or (k141_101_156 and k141_38_115 and k141_38_116) or (k141_38_115 and k141_38_116 and k141_38_118) or (k141_38_115 and k141_38_116 and k141_42_26). Rhea 28042, 28043; KEGG R00209; MetaNetX MNXR102425.
- CoA + 2 Oxidized ferredoxin + Pyruvate -> Acetyl-CoA + CO2 + 2 Reduced ferredoxin + H+ in the cytosol. Pyruvate-ferredoxin oxidoreductase (EC 1.2.7.1, 1.2.7.11), encoded by k141_126_5 or (k141_126_5 and k141_38_101 and k141_38_103 and k141_38_104). KEGG R01196; MetaNetX MNXR103066.
- D-Glucose 1-phosphate + H2O -> D-Glucose + Phosphate in the cytosol. Glucose-1-phosphatase (EC 3.1.3.10), encoded by k141_162_311 or k141_82_16. Rhea 19933, 19934; KEGG R00304; MetaNetX MNXR99844.
- D-Glucose (glc__bD_c) <-> D-Glucose (glc__D_c) in the cytosol. Aldose 1-epimerase (glucose), encoded by k141_38_73. MetaNetX MNXR138465.
- Alpha D-glucose <-> D-Glucose in the cytosol. GalMr_2, encoded by k141_126_21.
- ATP + D-Glucose -> ADP + D-Glucose 6-phosphate + H+ in the cytosol. Hexokinase (D-glucose:ATP) (EC 2.7.1.1, 2.7.1.2), encoded by k141_143_3 or k141_45_16 or k141_5_53. Rhea 17825, 17826; KEGG R00299; MetaNetX MNXR100612.
- D-Glucose 6-phosphate + H2O -> D-Glucose + Phosphate in the cytosol. Glucose-6-phosphate phosphatase (EC 3.1.3.58, 3.1.3.9), encoded by k141_91_27. Rhea 16689, 16690; KEGG R00303; MetaNetX MNXR99912.
- D-Glucose 6-phosphate <-> D-Fructose 6-phosphate in the cytosol. Glucose-6-phosphate isomerase (EC 5.3.1.9), encoded by k141_136_75. MetaNetX MNXR102535.
- D-Fructose 6-phosphate <-> Dihydroxyacetone + Glyceraldehyde 3-phosphate in the cytosol. Fructose 6-phosphate aldolase (EC 4.1.2), encoded by k141_157_52. Rhea 28002, 28003; MetaNetX MNXR99075.
- D-Fructose 1,6-bisphosphate <-> Dihydroxyacetone phosphate + Glyceraldehyde 3-phosphate in the cytosol. Fructose-bisphosphate aldolase (EC 4.1.2.13), encoded by k141_141_11 or k141_37_84. Rhea 14729, 14730; KEGG R01068; MetaNetX MNXR99459.
- Dihydroxyacetone phosphate <-> Glyceraldehyde 3-phosphate in the cytosol. Triose-phosphate isomerase (EC 5.3.1.1), encoded by k141_139_17 or k141_157_21. Rhea 18585, 18586; KEGG R01015; MetaNetX MNXR104918.
- Glyceraldehyde 3-phosphate + NAD+ + Phosphate <-> 3-Phospho-D-glyceroyl phosphate + H+ + NADH in the cytosol. Glyceraldehyde-3-phosphate dehydrogenase (EC 1.2.1.12, 1.2.1.59), encoded by k141_119_34. Rhea 10300, 10301; KEGG R01061; MetaNetX MNXR100040.
- 3-Phospho-D-glycerate + ATP <-> 3-Phospho-D-glyceroyl phosphate + ADP in the cytosol. Phosphoglycerate kinase (EC 2.7.2.3), encoded by k141_157_21. Rhea 14801, 14802; KEGG R01512; MetaNetX MNXR102538.
- Beta D glucose 6 phosphate <-> D-Fructose 6-phosphate in the cytosol. Glucose 6 phosphate isomerase (EC 5.3.1.9), encoded by k141_136_75. KEGG R03321; MetaNetX MNXR99910.
- ATP + D-Fructose 6-phosphate -> ADP + D-Fructose 1,6-bisphosphate + H+ in the cytosol. Phosphofructokinase (EC 2.7.1.11), encoded by k141_138_1 or k141_37_80 or k141_38_120 or k141_73_42 or k141_82_23 or (k141_138_1 and k141_37_80). Rhea 16109, 16110; MetaNetX MNXR102507.
- D-Fructose 1,6-bisphosphate + H2O -> D-Fructose 6-phosphate + Phosphate in the cytosol. Fructose-bisphosphatase (EC 3.1.3.11), encoded by k141_162_68 or k141_82_16 or k141_83_42. Rhea 11064, 11065; MetaNetX MNXR99465.
- Alpha-D-glucose 6 phosphate <-> D-Fructose 6-phosphate in the cytosol. Glucose-6-phosphateisomerase,glycosome, encoded by k141_136_75.
- D-Glucose 1-phosphate + H2O -> D-Glucose + Phosphate in the periplasm. Glucose-1-phosphatase (EC 3.1.3.10), encoded by k141_97_62. Rhea 19933, 19934; KEGG R00304; MetaNetX MNXR99844.
- Dihydrolipolprotein H2S2X + NAD+ -> H+ + Lipoylprotein S2X + NADH in the cytosol. Glycine-cleavage complex (EC 1.8.1.4), encoded by k141_101_156 or k141_42_26 or (k141_162_147 and k141_42_26 and k141_45_36). KEGG R03815; MetaNetX MNXR100069.
- ATP + D-Glucose 1-phosphate + H+ -> ADPglucose + Diphosphate in the cytosol. Glucose-1-phosphate adenylyltransferase (EC 2.7.7.27), encoded by k141_102_27 or k141_157_55 or k141_4_13. Rhea 12120, 12121; KEGG R00948; MetaNetX MNXR100243.
- ATP + Alpha D-glucose -> ADP + Alpha-D-glucose 6 phosphate + H+ in the cytosol. Glucokinase/hexokinase (glc-A), encoded by k141_5_53.
- D-Glucose 1-phosphate <-> Alpha-D-glucose 6 phosphate in the cytosol. Phosphoglucomutase (EC 5.4.2.2, 5.4.2.5), encoded by k141_101_160. Rhea 23536, 23537; KEGG R00959; MetaNetX MNXR102528.
- GTP + Oxaloacetate -> CO2 + GDP + Phosphoenolpyruvate in the cytosol. Phosphoenolpyruvate carboxykinase (GTP) (EC 4.1.1.32), encoded by k141_83_29. Rhea 10388, 10389; KEGG R00431; MetaNetX MNXR102487.
- D-Glycerate 2-phosphate <-> 3-Phospho-D-glycerate in the cytosol. Phosphoglycerate mutase (EC 5.4.2.1, 5.4.2.11, 5.4.2.12), encoded by k141_125_40 or k141_157_50 or k141_37_23 or k141_37_83. Rhea 15901, 15902; KEGG R01518; MetaNetX MNXR102547.
- Glycogen C6H10O5 -> Branching glycogen in the cytosol. 1,4-alpha-glucan branching enzyme (glycogen -> bglycogen) (EC 2.4.1.18), encoded by k141_163_94. MetaNetX MNXR100155.
- Branching glycogen -> Glycogen C6H10O5 in the cytosol. Glycogen debranching enzyme (bglycogen -> glycogen) (EC 2.4.1.18), encoded by k141_127_64. MetaNetX MNXR100155.

Subsystem: Glycolysis / Gluconeogenesis